One subsystem of AGORA2 Helicobacter pylori Hp H 10, a genome-scale metabolic model of Helicobacter pylori Hp H 10, version 2.01: 10 reactions and 1 gene.
Reactions are grouped by the subsystem they have in other AGORA2 strains.

1. Cobinamide adenyltransferase, EC 2.5.1.17
   ATP + Cobinamide + H+ <-> Adenosyl cobinamide + triphosphate(5-)  (cytoplasm)

2. Adenosyl cobinamide kinase, EC 2.7.1.156
   Adenosyl cobinamide + ATP -> Adenosyl cobinamide phosphate + ADP + H+  (cytoplasm)

3. Adenosyl cobinamide phosphate guanyltransferase, EC 2.7.1.156
   Adenosyl cobinamide phosphate + GTP + H+ -> Adenosine-GDP-cobinamide + Diphosphate  (cytoplasm)

4. Adenosylcobalamin 5-phosphate synthase, EC 3.1.3.73
   Adenosine-GDP-cobinamide + N1-(alpha-D-ribosyl)-5,6-dimethylbenzimidazole -> Adenosylcobalamin + GMP + H+  (cytoplasm)

5. Oxygen Independent coproporphyrinogen-III oxidase, EC 1.3.99.22
   2 S-Adenosyl-L-methionine + Coproporphyrinogen III -> 2 CO2 + 2 5-Deoxyadenosine + 2 L-methionine + Protoporphyrinogen IX  (cytoplasm)
   Genes: AYS21_RS04090

6. protoporphyrinogen oxidase (anaerobic), EC 1.3.3.4
   3 Fumarate + Protoporphyrinogen IX -> Protoporphyrin + 3 Succinate  (cytoplasm)

7. alpha-ribazole 5-phosphate phosphatase, EC 3.1.3.-
   N1-(5-Phospho-alpha-D-ribosyl)-5,6-dimethylbenzimidazole + H2O -> phosphate + N1-(alpha-D-ribosyl)-5,6-dimethylbenzimidazole  (cytoplasm)

8. uroporphyrinogen methyltransferase, EC 2.1.1.107
   2 S-Adenosyl-L-methionine + Uroporphyrinogen III -> 2 S-Adenosyl-L-homocysteine + dihydrosirohydrochlorin + H+  (cytoplasm)

9. sirohydrochlorin dehydrogenase (NAD), EC 1.3.1.76, 2.1.1.107
   dihydrosirohydrochlorin + NAD+ -> H+ + NADH + sirohydrochlorin  (cytoplasm)

10. sirohydrochlorin ferrochelatase, EC 2.1.1.107, 1.3.1.76, 4.99.1.4
   Fe2+ + sirohydrochlorin -> 3 H+ + Siroheme  (cytoplasm)

Subsystem: Vitamin B12 metabolism